Reactions with no subsystem in Escherichia coli (genome 562.29139) (part 3 of 5)
Subsystem of BiGGr 562_29139, a genome-scale metabolic model of Escherichia coli (genome 562.29139). It holds 579 reactions and 253 genes.

227. Ribonucleoside-triphosphate reductase (CTP) (flavodoxin) (__Ecoli_panGEMs__RNTR3c2)
   CTP(4-) + 2 Flavodoxin reduced + 2 hydron -> dCTP(4-) + 2 Flavodoxin semi oxidized + H2O  (cytosol)
   Genes: (MJBMFKBN_00635 and MJBMFKBN_04233 and MJBMFKBN_00270 and MJBMFKBN_00271) or (MJBMFKBN_00635 and MJBMFKBN_01790 and MJBMFKBN_00270 and MJBMFKBN_00271) or (MJBMFKBN_01790 and MJBMFKBN_00270) or (MJBMFKBN_04233 and MJBMFKBN_00270)

228. Ribonucleoside-triphosphate reductase (UTP) (flavodoxin) (__Ecoli_panGEMs__RNTR4c2)
   2 Flavodoxin reduced + 2 hydron + UTP(4-) -> dUTP(4-) + 2 Flavodoxin semi oxidized + H2O  (cytosol)
   Genes: (MJBMFKBN_00635 and MJBMFKBN_04233 and MJBMFKBN_00270 and MJBMFKBN_00271) or (MJBMFKBN_00635 and MJBMFKBN_01790 and MJBMFKBN_00270 and MJBMFKBN_00271) or (MJBMFKBN_04233 and MJBMFKBN_00270) or (MJBMFKBN_01790 and MJBMFKBN_00270)

229. 3-Oxo-glutaryl-[ACP] methyl ester synthase (__Ecoli_panGEMs__OGMEACPS)
   hydron + Malonyl-[acyl-carrier protein] + malonyl-CoA methyl ester(4-) -> CO2 + coenzyme A(4-) + 3-Oxo-glutaryl-[acyl-carrier protein] methyl ester  (cytosol)
   Genes: MJBMFKBN_03706

230. 3-Oxo-glutaryl-[ACP] methyl ester reductase (__Ecoli_panGEMs__OGMEACPR)
   hydron + NADPH(4-) + 3-Oxo-glutaryl-[acyl-carrier protein] methyl ester -> 3-Hydroxyglutaryl-[acyl-carrier protein] methyl ester + NADP(3-)  (cytosol)
   Genes: MJBMFKBN_03704

231. 3-Oxo-glutaryl-[ACP] methyl ester dehydratase (__Ecoli_panGEMs__OGMEACPD)
   3-Hydroxyglutaryl-[acyl-carrier protein] methyl ester -> Enoylglutaryl-[acyl-carrier protein] methyl ester + H2O  (cytosol)
   Genes: MJBMFKBN_04686

232. Enoylglutaryl-[ACP] methyl ester reductase (__Ecoli_panGEMs__EGMEACPR)
   Enoylglutaryl-[acyl-carrier protein] methyl ester + hydron + NADPH(4-) -> Glutaryl-[acyl-carrier protein] methyl ester + NADP(3-)  (cytosol)
   Genes: MJBMFKBN_03360

233. 3-Oxo-pimeloyl-[ACP] methyl ester synthase (__Ecoli_panGEMs__OPMEACPS)
   Glutaryl-[acyl-carrier protein] methyl ester + hydron + Malonyl-[acyl-carrier protein] -> Acyl carrier protein + CO2 + 3-Oxo-pimeloyl-[acyl-carrier protein] methyl ester  (cytosol)
   Genes: MJBMFKBN_02367

234. 3-Oxo-pimeloyl-[ACP] methyl ester reductase (__Ecoli_panGEMs__OPMEACPR)
   hydron + NADPH(4-) + 3-Oxo-pimeloyl-[acyl-carrier protein] methyl ester -> 3-Hydroxypimeloyl-[acyl-carrier protein] methyl ester + NADP(3-)  (cytosol)
   Genes: MJBMFKBN_03704

235. 3-Oxo-pimeloyl-[ACP] methyl ester dehydratase (__Ecoli_panGEMs__OPMEACPD)
   3-Hydroxypimeloyl-[acyl-carrier protein] methyl ester -> Enoylpimeloyl-[acyl-carrier protein] methyl ester + H2O  (cytosol)
   Genes: MJBMFKBN_04686

236. Enoylpimeloyl-[ACP] methyl ester reductase (__Ecoli_panGEMs__EPMEACPR)
   Enoylpimeloyl-[acyl-carrier protein] methyl ester + hydron + NADPH(4-) -> NADP(3-) + Pimeloyl-[acyl-carrier protein] methyl ester  (cytosol)
   Genes: MJBMFKBN_03360

237. Pimeloyl-[ACP] methyl ester esterase (__Ecoli_panGEMs__PMEACPE)
   H2O + Pimeloyl-[acyl-carrier protein] methyl ester -> methanol + Pimeloyl-[acyl-carrier protein]  (cytosol)
   Genes: MJBMFKBN_01180

238. 8-amino-7-oxononanoate synthase (__Ecoli_panGEMs__AOXSr2)
   L-alanine + Pimeloyl-[acyl-carrier protein] -> (8S)-8-amino-7-oxononanoic acid zwitterion + Acyl carrier protein + CO2  (cytosol)
   Genes: MJBMFKBN_04144

239. 3-hydroxy-2,4-pentadione 5-phosphate thiolase (__Ecoli_panGEMs__PAI2T)
   coenzyme A(4-) + 3-hydroxy-5-phosphonooxypentane-2,4-dione -> acetyl-CoA(4-) + glycerone phosphate(2-)  (cytosol)
   Genes: GAP

240. DTDP-4-amino-4,6-dideoxy-D-glucose acetyltransferase (__Ecoli_panGEMs__TDPADGAT)
   acetyl-CoA(4-) + DTDP-4-amino-4,6-dideoxy-D-galactose -> coenzyme A(4-) + DTDP-4-acetamido-4,6-dideoxy-D-galactose + hydron  (cytosol)
   Genes: MJBMFKBN_00790

241. DTDP-N-4-acetamido-4,6-dideoxy-D-galactose transferase (__Ecoli_panGEMs__AADDGT)
   DTDP-4-acetamido-4,6-dideoxy-D-galactose + beta-D-ManNAcA-(1->4)-alpha-D-GlcNAc-1-diphospho-ditrans,polycis-undecaprenol(3-) -> dTDP(3-) + hydron + alpha-D-FucNAc4-(1->4)-beta-D-ManNAcA-(1->4)-D-GlcNAc-undecaprenyl diphosphate(3-)  (cytosol)
   Genes: MJBMFKBN_00787

242. Acyl-(acyl carrier protein):phosphate acyltransferase (C14:1) (__Ecoli_panGEMs__ACPPAT141)
   hydron + phosphate + Cis-tetradec-7-enoyl-[acyl-carrier protein] (n-C14:1) -> Acyl carrier protein + Tetradecanoyl-phosphate (n-C14:1)  (cytosol)
   Genes: MJBMFKBN_03703 and MJBMFKBN_03707

243. Acyl-phosphate:glycerol-3-phosphate acyltransferase (C14:1) (__Ecoli_panGEMs__APG3PAT141)
   sn-glycerol 3-phosphate(2-) + Tetradecanoyl-phosphate (n-C14:1) -> 1-tetradec-7-enoyl-sn-glycerol 3-phosphate + hydron + phosphate  (cytosol)
   Genes: MJBMFKBN_01521

244. Acyl-(acyl carrier protein):phosphate acyltransferase (C16:1) (__Ecoli_panGEMs__ACPPAT161)
   hydron + Cis-hexadec-9-enoyl-[acyl-carrier protein] (n-C16:1) + phosphate -> Acyl carrier protein + Hexadecanoyl-phosphate (n-C16:1)  (cytosol)
   Genes: MJBMFKBN_03703 and MJBMFKBN_03707

245. Acyl-phosphate:glycerol-3-phosphate acyltransferase (C16:1) (__Ecoli_panGEMs__APG3PAT161)
   sn-glycerol 3-phosphate(2-) + Hexadecanoyl-phosphate (n-C16:1) -> 1-hexadec-9-enoyl-sn-glycerol 3-phosphate + hydron + phosphate  (cytosol)
   Genes: MJBMFKBN_01521

246. ISC [4Fe-4S] Reduction (__Ecoli_panGEMs__I4FE4SR)
   FADH2(2-) + 2 hydron + IscU with two bound [2Fe-2S] clusters -> FAD + IscU with bound [4Fe-4S] cluster  (cytosol)
   Genes: MJBMFKBN_02182

247. ISC [4Fe-4S] Transfer (__Ecoli_panGEMs__I4FE4ST)
   4 hydron + IscU with bound [4Fe-4S] cluster -> tetra-mu3-sulfido-tetrairon(2+) + IscU scaffold protein  (cytosol)
   Genes: MJBMFKBN_02182 and MJBMFKBN_02183

248. Iron-sulfur cluster damage (peroxide, spontaneous) (__Ecoli_panGEMs__FESD1s)
   2 tetra-mu3-sulfido-tetrairon(2+) + hydrogen peroxide + 2 hydron -> 2 [3Fe-4S] damaged iron-sulfur cluster + 2 iron(3+) + 2 H2O  (cytosol)
   Genes: none (spontaneous)

249. Iron-sulfur cluster repair (__Ecoli_panGEMs__FESR)
   [3Fe-4S] damaged iron-sulfur cluster + iron(2+) -> tetra-mu3-sulfido-tetrairon(2+)  (cytosol)
   Genes: MJBMFKBN_00296

250. Iron-sulfur cluster damage (nitrous oxide, spontaneous) (__Ecoli_panGEMs__FESD2s)
   2 tetra-mu3-sulfido-tetrairon(2+) + 2 hydron + 2 nitric oxide -> 2 [3Fe-4S] damaged iron-sulfur cluster + 2 iron(3+) + H2O + dinitrogen oxide  (cytosol)
   Genes: none (spontaneous)

251. ISC [2Fe-2S] regeneration (__Ecoli_panGEMs__I2FE2SR)
   [2Fe-1S] desulfurated iron-sulfur cluster + IscS with bound sulfur + IscU scaffold protein -> 4 hydron + IscS sulfur acceptor protein + IscU with bound [2Fe-2S] cluster  (cytosol)
   Genes: MJBMFKBN_02182 and MJBMFKBN_02181

252. ISC [2Fe-2S] Transfer (__Ecoli_panGEMs__I2FE2ST)
   4 hydron + IscU with bound [2Fe-2S] cluster -> di-mu-sulfido-diiron(2+) + IscU scaffold protein  (cytosol)
   Genes: MJBMFKBN_02182 and MJBMFKBN_02183

253. ISC [2Fe-2S] Synthesis II (__Ecoli_panGEMs__I2FE2SS2)
   FADH2(2-) + 2 iron(2+) + 2 IscS with bound sulfur + IscU with bound [2Fe-2S] cluster -> FAD + 6 hydron + 2 IscS sulfur acceptor protein + IscU with two bound [2Fe-2S] clusters  (cytosol)
   Genes: MJBMFKBN_02181 and MJBMFKBN_02182

254. Aminomethyltransferase (THFAT:2)
   (6S)-5-formyltetrahydrofolate(2-) + hydron -> H2O + (6R)-5,10-methenyltetrahydrofolate  (cytosol)
   Genes: MJBMFKBN_01775

255. Acyl-(acyl carrier protein):phosphate acyltransferase (C12:0) (__Ecoli_panGEMs__ACPPAT120)
   Dodecanoyl-ACP (n-C12:0ACP) + hydron + phosphate -> Acyl carrier protein + Dodecanoly-phosphate (n-C12:0)  (cytosol)
   Genes: MJBMFKBN_03703 and MJBMFKBN_03707

256. Acyl-phosphate:glycerol-3-phosphate acyltransferase (C12:0) (__Ecoli_panGEMs__APG3PAT120)
   Dodecanoly-phosphate (n-C12:0) + sn-glycerol 3-phosphate(2-) -> 1-lauroyl-sn-glycerol 3-phosphate(2-) + hydron + phosphate  (cytosol)
   Genes: MJBMFKBN_01521

257. Acyl-(acyl carrier protein):phosphate acyltransferase (C16:0) (__Ecoli_panGEMs__ACPPAT160)
   hydron + Palmitoyl-ACP (n-C16:0ACP) + phosphate -> Acyl carrier protein + Hexadecanoyl-phosphate (n-C16:0)  (cytosol)
   Genes: MJBMFKBN_03703 and MJBMFKBN_03707

258. Acylphosphatase (C16:0) (__Ecoli_panGEMs__APH160)
   H2O + Hexadecanoyl-phosphate (n-C16:0) -> 2 hydron + hexadecanoate + phosphate  (cytosol)
   Genes: MJBMFKBN_03812

259. Dihydropteridine reductase (__Ecoli_panGEMs__DHPTDNR)
   6,7-Dihydropteridine + 3 hydron + NADPH(4-) -> NADP(3-) + 5,6,7,8-tetrahydropteridine  (cytosol)
   Genes: MJBMFKBN_04360

260. Dihydropteridine reductase (NADH) (__Ecoli_panGEMs__DHPTDNRN)
   6,7-Dihydropteridine + 3 hydron + NADH(2-) -> NAD(1-) + 5,6,7,8-tetrahydropteridine  (cytosol)
   Genes: MJBMFKBN_04360

261. Thiazole phosphate synthesis (__Ecoli_panGEMs__THZPSN3)
   ATP(4-) + dehydroglycinate + 1-deoxy-D-xylulose 5-phosphate(2-) + hydron + IscS with bound sulfur + NADPH(4-) -> 4-methyl-5-(2-phosphonatooxyethyl)thiazole(2-) + adenosine 5'-monophosphate(2-) + CO2 + 2 H2O + IscS sulfur acceptor protein + NADP(3-) + diphosphate(3-)  (cytosol)
   Genes: MJBMFKBN_04482 and MJBMFKBN_00566 and MJBMFKBN_02181 and MJBMFKBN_00563 and MJBMFKBN_00564

262. Octanoate non-lipoylated apo domain ligase (__Ecoli_panGEMs__OCTNLL)
   ATP(4-) + hydron + octanoate -> adenosine 5'-monophosphate(2-) + Octanoate (protein bound) + diphosphate(3-)  (cytosol)
   Genes: MJBMFKBN_00034

263. ATP:L-threonyl,HCO3- adenylyltransferase (__Ecoli_panGEMs__R10463)
   ATP(4-) + hydron + Ecoli_panGEMs__h2co3 + L-threonine zwitterion -> Ecoli_panGEMs__C20641 + H2O + diphosphate(3-)  (cytosol)
   Genes: MJBMFKBN_01306

264. L-threonylcarbamoyladenylate:adenine37 in tRNA N6-L-threonylcarbamoyltransferase (__Ecoli_panGEMs__R10648)
   Ecoli_panGEMs__C17324 + Ecoli_panGEMs__C20641 -> Ecoli_panGEMs__C20751 + adenosine 5'-monophosphate(2-)  (cytosol)
   Genes: MJBMFKBN_01516

265. 2-acyl-glycerophospho-glycerol acyltransferase (n-C16:0) (__Ecoli_panGEMs__2AGPGAT160)
   2-Acyl-sn-glycero-3-phosphoglycerol (n-C16:0) + ATP(4-) + hexadecanoate -> adenosine 5'-monophosphate(2-) + Phosphatidylglycerol (dihexadecanoyl, n-C16:0) + diphosphate(3-)  (cytosol)
   Genes: MJBMFKBN_01831

266. Lysophospholipase L2 (acyltransferase, 2-acyl-glycerophosphoglycerol, n-C16:0) (__Ecoli_panGEMs__LPLIPAL2ATG160)
   2-Acyl-sn-glycero-3-phosphoglycerol (n-C16:0) + Phosphatidylglycerol (dihexadecanoyl, n-C16:0) -> Acyl phosphatidylglycerol (n-C16:0) + sn-glycero-3-phosphoglycerol(1-)  (cytosol)
   Genes: MJBMFKBN_00751

267. Lysophospholipase L2 (acyltransferase, 2-acyl-glycerophosphoethanolamine, n-C16:0) (__Ecoli_panGEMs__LPLIPAL2ATE160)
   2-hexadecanoyl-sn-glycero-3-phosphoethanolamine zwitterion + Phosphatidylglycerol (dihexadecanoyl, n-C16:0) -> Acyl phosphatidylglycerol (n-C16:0) + glycerophosphatidylethanolamine  (cytosol)
   Genes: MJBMFKBN_00751

268. Acyl-phosphate:glycerol-3-phosphate acyltransferase (C16:0) (__Ecoli_panGEMs__APG3PAT160)
   sn-glycerol 3-phosphate(2-) + Hexadecanoyl-phosphate (n-C16:0) -> 1-palmitoyl-sn-glycerol 3-phosphate(2-) + hydron + phosphate  (cytosol)
   Genes: MJBMFKBN_01521

269. Acylphosphatase (C12:0) (__Ecoli_panGEMs__APH120)
   Dodecanoly-phosphate (n-C12:0) + H2O -> dodecanoate + 2 hydron + phosphate  (cytosol)
   Genes: MJBMFKBN_03812

270. Acylphosphatase (C16:1) (__Ecoli_panGEMs__APH161)
   H2O + Hexadecanoyl-phosphate (n-C16:1) -> 2 hydron + palmitoleate + phosphate  (cytosol)
   Genes: MJBMFKBN_03812

271. 2-acyl-glycerophospho-ethanolamine acyltransferase (n-C16:1) (__Ecoli_panGEMs__2AGPEAT161)
   2-Acyl-sn-glycero-3-phosphoethanolamine (n-C16:1) + ATP(4-) + palmitoleate -> adenosine 5'-monophosphate(2-) + Phosphatidylethanolamine (dihexadec-9enoyl, n-C16:1) + diphosphate(3-)  (cytosol)
   Genes: MJBMFKBN_01831

272. 2-acyl-glycerophospho-glycerol acyltransferase (n-C16:1) (__Ecoli_panGEMs__2AGPGAT161)
   2-Acyl-sn-glycero-3-phosphoglycerol (n-C16:1) + ATP(4-) + palmitoleate -> adenosine 5'-monophosphate(2-) + Phosphatidylglycerol (dihexadec-9-enoyl, n-C16:1) + diphosphate(3-)  (cytosol)
   Genes: MJBMFKBN_01831

273. Lysophospholipase L2 (acyltransferase, 2-acyl-glycerophosphoglycerol, n-C16:1) (__Ecoli_panGEMs__LPLIPAL2ATG161)
   2-Acyl-sn-glycero-3-phosphoglycerol (n-C16:1) + Phosphatidylglycerol (dihexadec-9-enoyl, n-C16:1) -> Acyl phosphatidylglycerol (n-C16:1) + sn-glycero-3-phosphoglycerol(1-)  (cytosol)
   Genes: MJBMFKBN_00751

274. Cyclopropane fatty acid synthase (Phosphatidylglycerol, n-C16:0) (__Ecoli_panGEMs__CFAS160G)
   2 (S)-S-adenosyl-L-methionine + Phosphatidylglycerol (dihexadec-9-enoyl, n-C16:1) -> 2 S-adenosyl-L-homocysteine zwitterion + Cyclopropane phosphatidylglycerol (dihexadec-9,10-cyclo-anoyl, n-C16:0 cyclo) + 2 hydron  (cytosol)
   Genes: MJBMFKBN_03107

275. Lysophospholipase L2 (acyltransferase, 2-acyl-glycerophosphoethanolamine, n-C16:1) (__Ecoli_panGEMs__LPLIPAL2ATE161)
   2-Acyl-sn-glycero-3-phosphoethanolamine (n-C16:1) + Phosphatidylglycerol (dihexadec-9-enoyl, n-C16:1) -> Acyl phosphatidylglycerol (n-C16:1) + glycerophosphatidylethanolamine  (cytosol)
   Genes: MJBMFKBN_00751

276. Acylphosphatase (C14:1) (__Ecoli_panGEMs__APH141)
   H2O + Tetradecanoyl-phosphate (n-C14:1) -> 2 hydron + phosphate + myristoleate  (cytosol)
   Genes: MJBMFKBN_03812

277. 2-acyl-glycerophospho-ethanolamine acyltransferase (n-C14:1) (__Ecoli_panGEMs__2AGPEAT141)
   2-Acyl-sn-glycero-3-phosphoethanolamine (n-C14:1) + ATP(4-) + myristoleate -> adenosine 5'-monophosphate(2-) + Phosphatidylethanolamine (ditetradec-7-enoyl, n-C14:1) + diphosphate(3-)  (cytosol)
   Genes: MJBMFKBN_01831

278. 2-acyl-glycerophospho-glycerol acyltransferase (n-C14:1) (__Ecoli_panGEMs__2AGPGAT141)
   2-Acyl-sn-glycero-3-phosphoglycerol (n-C14:1) + ATP(4-) + myristoleate -> adenosine 5'-monophosphate(2-) + Phosphatidylglycerol (ditetradec-7-enoyl, n-C14:1) + diphosphate(3-)  (cytosol)
   Genes: MJBMFKBN_01831

279. Lysophospholipase L2 (acyltransferase, 2-acyl-glycerophosphoglycerol, n-C14:1) (__Ecoli_panGEMs__LPLIPAL2ATG141)
   2-Acyl-sn-glycero-3-phosphoglycerol (n-C14:1) + Phosphatidylglycerol (ditetradec-7-enoyl, n-C14:1) -> Acyl phosphatidylglycerol (n-C14:1) + sn-glycero-3-phosphoglycerol(1-)  (cytosol)
   Genes: MJBMFKBN_00751

280. Lysophospholipase L2 (acyltransferase, 2-acyl-glycerophosphoethanolamine, n-C14:1) (__Ecoli_panGEMs__LPLIPAL2ATE141)
   2-Acyl-sn-glycero-3-phosphoethanolamine (n-C14:1) + Phosphatidylglycerol (ditetradec-7-enoyl, n-C14:1) -> Acyl phosphatidylglycerol (n-C14:1) + glycerophosphatidylethanolamine  (cytosol)
   Genes: MJBMFKBN_00751

281. acetyl-CoA:L-phenylalanine N-acetyltransferase (__Ecoli_panGEMs__R00693)
   acetyl-CoA(4-) + L-phenylalanine zwitterion -> Ecoli_panGEMs__C03519 + coenzyme A(4-)  (cytosol)
   Genes: MJBMFKBN_01150

282. Rhamanosyl-N-acetylglucosamyl-undecaprenyl diphosphate O-acetyltransferase (LPS O16 antigen biosynthesis) (__Ecoli_panGEMs__O16AT)
   acetyl-CoA(4-) + Rhamanosyl-N-acetylglucosamyl-undecaprenyl diphosphate -> O-acetyl-rhamanosyl-N-acetylglucosamyl-undecaprenyl diphosphate + coenzyme A(4-)  (cytosol)
   Genes: GAP

283. Glucosyltransferase I (LPS O16 antigen biosynthesis) (__Ecoli_panGEMs__O16GLCT1)
   O-acetyl-rhamanosyl-N-acetylglucosamyl-undecaprenyl diphosphate + UDP-alpha-D-glucose(2-) -> Glucosyl-O-acetyl-rhamanosyl-N-acetylglucosamyl-undecaprenyl diphosphate + hydron + UDP(3-)  (cytosol)
   Genes: GAP

284. Galactofuranosyltransferase (LPS O16 antigen biosynthesis) (__Ecoli_panGEMs__O16GALFT)
   Glucosyl-O-acetyl-rhamanosyl-N-acetylglucosamyl-undecaprenyl diphosphate + UDP-alpha-D-galactofuranose(2-) -> Galactofuranosyl-glucosyl-O-acetyl-rhamanosyl-N-acetylglucosamyl-undecaprenyl diphosphate + hydron + UDP(3-)  (cytosol)
   Genes: GAP

285. Glucosyltransferase II (LPS O16 antigen biosynthesis) (__Ecoli_panGEMs__O16GLCT2)
   Galactofuranosyl-glucosyl-O-acetyl-rhamanosyl-N-acetylglucosamyl-undecaprenyl diphosphate + UDP-alpha-D-glucose(2-) -> hydron + O16 antigen undecaprenyl diphosphate + UDP(3-)  (cytosol)

286. Poly-?-1,6-N-acetyl-D-glucosamine synthase (__Ecoli_panGEMs__PUACGAMS)
   Poly-?-1,6-N-acetyl-D-glucosamine + UDP(3-) <-> UDP-N-acetyl-alpha-D-glucosamine(2-)  (cytosol)
   Genes: MJBMFKBN_03769 and MJBMFKBN_03768

287. Acylphosphatase (C14:0) (__Ecoli_panGEMs__APH140)
   H2O + Tetradecanoyl-phosphate (n-C14:0) -> 2 hydron + phosphate + tetradecanoate  (cytosol)
   Genes: MJBMFKBN_03812

288. 2-acyl-glycerophospho-ethanolamine acyltransferase (n-C14:0) (__Ecoli_panGEMs__2AGPEAT140)
   PE(0:0/14:0) + ATP(4-) + tetradecanoate -> adenosine 5'-monophosphate(2-) + Phosphatidylethanolamine (ditetradecanoyl, n-C14:0) + diphosphate(3-)  (cytosol)
   Genes: MJBMFKBN_01831

289. 2-acyl-glycerophospho-glycerol acyltransferase (n-C14:0) (__Ecoli_panGEMs__2AGPGAT140)
   2-Acyl-sn-glycero-3-phosphoglycerol (n-C14:0) + ATP(4-) + tetradecanoate -> adenosine 5'-monophosphate(2-) + Phosphatidylglycerol (ditetradecanoyl, n-C14:0) + diphosphate(3-)  (cytosol)
   Genes: MJBMFKBN_01831

290. Lysophospholipase L2 (acyltransferase, 2-acyl-glycerophosphoglycerol, n-C14:0) (__Ecoli_panGEMs__LPLIPAL2ATG140)
   2-Acyl-sn-glycero-3-phosphoglycerol (n-C14:0) + Phosphatidylglycerol (ditetradecanoyl, n-C14:0) -> Acyl phosphatidylglycerol (n-C14:0) + sn-glycero-3-phosphoglycerol(1-)  (cytosol)
   Genes: MJBMFKBN_00751

291. Lysophospholipase L2 (acyltransferase, 2-acyl-glycerophosphoethanolamine, n-C14:0) (__Ecoli_panGEMs__LPLIPAL2ATE140)
   PE(0:0/14:0) + Phosphatidylglycerol (ditetradecanoyl, n-C14:0) -> Acyl phosphatidylglycerol (n-C14:0) + glycerophosphatidylethanolamine  (cytosol)
   Genes: MJBMFKBN_00751

292. SUF Cysteine desulfuration (__Ecoli_panGEMs__SCYSDS)
   L-cysteine zwitterion + SufSE sulfur acceptor complex -> L-alanine + SufSE with bound sulfur  (cytosol)
   Genes: MJBMFKBN_03086 and MJBMFKBN_03087

293. Ferrichrome reductase (__Ecoli_panGEMs__FECRMR1)
   FADH2(2-) + 2 Ferrichrome -> FAD + 2 iron(2+) + 2 Ferrichrome minus Fe(III) + 2 hydron  (cytosol)

294. Aerobactin reductase (__Ecoli_panGEMs__ARBTNR1)
   2 Aerobactin + FADH2(2-) -> 2 aerobactinate(3-) + FAD + 2 iron(2+) + 2 hydron  (cytosol)

295. Ferroxamine reductase (__Ecoli_panGEMs__FEOXAMR1)
   FADH2(2-) + 2 Generic ferrioxamine-Fe-III -> FAD + 2 iron(2+) + 2 Ferroxamine minus Fe(3) + 2 hydron  (cytosol)
   Genes: MJBMFKBN_00111

296. Fe(III)hydroxamate reductase (__Ecoli_panGEMs__FE3HOXR1)
   FADH2(2-) + 2 Fe(III)hydroxamate -> FAD + 2 iron(2+) + 2 Fe(III)hydoxamate, unloaded + 2 hydron  (cytosol)

297. Coprogen(Fe(III)) reductase (__Ecoli_panGEMs__CPGNR1)
   2 Coprogen + FADH2(2-) -> 2 Coprogen unloaded (no Fe(III)) + FAD + 2 iron(2+) + 2 hydron  (cytosol)

298. Acyl-CoA dehydrogenase (hexadecanoyl-CoA) (__Ecoli_panGEMs__ACOAD7f)
   FAD + palmitoyl-CoA(4-) <-> FADH2(2-) + (E)-hexadec-2-enoyl-CoA(4-)  (cytosol)
   Genes: MJBMFKBN_04646

299. Acyl-CoA dehydrogenase (octadecanoyl-CoA) (__Ecoli_panGEMs__ACOAD8f)
   FAD + stearoyl-CoA(4-) <-> FADH2(2-) + trans-2-octadecenoyl-CoA(4-)  (cytosol)
   Genes: MJBMFKBN_04646

300. Acyl-CoA dehydrogenase (dodecanoyl-CoA) (__Ecoli_panGEMs__ACOAD5f)
   lauroyl-CoA(4-) + FAD <-> trans-dodec-2-enoyl-CoA(4-) + FADH2(2-)  (cytosol)
   Genes: MJBMFKBN_04646

301. Acyl-CoA dehydrogenase (octanoyl-CoA) (__Ecoli_panGEMs__ACOAD3f)
   FAD + octanoyl-CoA(4-) <-> FADH2(2-) + trans-oct-2-enoyl-CoA(4-)  (cytosol)
   Genes: MJBMFKBN_04646

302. Acyl-CoA dehydrogenase (hexanoyl-CoA) (__Ecoli_panGEMs__ACOAD2f)
   FAD + hexanoyl-CoA(4-) <-> FADH2(2-) + trans-hex-2-enoyl-CoA(4-)  (cytosol)
   Genes: MJBMFKBN_04646

303. Acyl-CoA dehydrogenase (decanoyl-CoA) (__Ecoli_panGEMs__ACOAD4f)
   decanoyl-CoA(4-) + FAD <-> trans-dec-2-enoyl-CoA(4-) + FADH2(2-)  (cytosol)
   Genes: MJBMFKBN_04646

304. Acyl-CoA dehydrogenase (tetradecanoyl-CoA) (__Ecoli_panGEMs__ACOAD6f)
   FAD + myristoyl-CoA(4-) <-> FADH2(2-) + trans-tetradec-2-enoyl-CoA(4-)  (cytosol)
   Genes: MJBMFKBN_04646

305. Acyl-CoA dehydrogenase (butanoyl-CoA) (__Ecoli_panGEMs__ACOAD1fr)
   crotonoyl-CoA(4-) + FADH2(2-) -> butyryl-CoA(4-) + FAD  (cytosol)
   Genes: MJBMFKBN_03071

306. Acyl-CoA dehydrogenase (butanoyl-CoA) (__Ecoli_panGEMs__ACOAD1fr:2)
   butyryl-CoA(4-) + FAD -> crotonoyl-CoA(4-) + FADH2(2-)  (cytosol)
   Genes: MJBMFKBN_04646

307. Acylphosphatase (C18:0) (__Ecoli_panGEMs__APH180)
   H2O + Octadecanoyl-phosphate (n-C18:0) -> 2 hydron + octadecanoate + phosphate  (cytosol)
   Genes: MJBMFKBN_03812

308. 2-acyl-glycerophospho-glycerol acyltransferase (n-C18:0) (__Ecoli_panGEMs__2AGPGAT180)
   2-Acyl-sn-glycero-3-phosphoglycerol (n-C18:0) + ATP(4-) + octadecanoate -> adenosine 5'-monophosphate(2-) + Phosphatidylglycerol (dioctadecanoyl, n-C18:0) + diphosphate(3-)  (cytosol)
   Genes: MJBMFKBN_01831

309. Phosphatidylglycerol synthase (n-C14:1) (__Ecoli_panGEMs__PGSA141)
   CDP-1,2-ditetradec-7-enoylglycerol + sn-glycerol 3-phosphate(2-) -> cytidine 5'-monophosphate(2-) + hydron + Phosphatidylglycerophosphate (ditetradec-7-enoyl, n-C14:1)  (cytosol)
   Genes: MJBMFKBN_02799

310. Phosphatidylglycerol phosphate phosphatase (n-C14:1) (__Ecoli_panGEMs__PGPP141)
   H2O + Phosphatidylglycerophosphate (ditetradec-7-enoyl, n-C14:1) -> Phosphatidylglycerol (ditetradec-7-enoyl, n-C14:1) + phosphate  (cytosol)
   Genes: MJBMFKBN_04487 or MJBMFKBN_03371

311. Phosphatidylserine syntase (n-C14:1) (__Ecoli_panGEMs__PSSA141)
   CDP-1,2-ditetradec-7-enoylglycerol + L-serine -> cytidine 5'-monophosphate(2-) + hydron + Phosphatidylserine (ditetradec-7-enoyl, n-C14:1)  (cytosol)
   Genes: MJBMFKBN_02130

312. Phosphatidylserine syntase (n-C18:0) (__Ecoli_panGEMs__PSSA180)
   CDP-1,2-dioctadecanoylglycerol + L-serine -> cytidine 5'-monophosphate(2-) + hydron + Phosphatidylserine (dioctadecanoyl, n-C18:0)  (cytosol)
   Genes: MJBMFKBN_02130

313. CDP-Diacylglycerol pyrophostatase (n-C18:0) (__Ecoli_panGEMs__CDAPPA180)
   CDP-1,2-dioctadecanoylglycerol + H2O -> cytidine 5'-monophosphate(2-) + 2 hydron + 1,2-dioctadecanoyl-sn-glycerol 3-phosphate  (cytosol)
   Genes: MJBMFKBN_00641

314. Phosphatidate phosphatase (n-C18:0) (__Ecoli_panGEMs__PAPA180)
   H2O + 1,2-dioctadecanoyl-sn-glycerol 3-phosphate -> 1,2-dioctadecanoyl-sn-glycerol + phosphate  (cytosol)
   Genes: MJBMFKBN_03371

315. Diacylglycerol kinase (n-C18:0) (__Ecoli_panGEMs__DAGK180)
   1,2-dioctadecanoyl-sn-glycerol + ATP(4-) -> ADP(3-) + hydron + 1,2-dioctadecanoyl-sn-glycerol 3-phosphate  (cytosol)
   Genes: MJBMFKBN_00506

316. CDP-Diacylglycerol pyrophostatase (n-C14:0) (__Ecoli_panGEMs__CDAPPA140)
   CDP-1,2-ditetradecanoylglycerol + H2O -> cytidine 5'-monophosphate(2-) + 2 hydron + 1,2-dimyrsitoylphosphatidate(2-)  (cytosol)
   Genes: MJBMFKBN_00641

317. Phosphatidylglycerol synthase (n-C14:0) (__Ecoli_panGEMs__PGSA140)
   CDP-1,2-ditetradecanoylglycerol + sn-glycerol 3-phosphate(2-) -> cytidine 5'-monophosphate(2-) + hydron + Phosphatidylglycerophosphate (ditetradecanoyl, n-C14:0)  (cytosol)
   Genes: MJBMFKBN_02799

318. Phosphatidylglycerol phosphate phosphatase (n-C14:0) (__Ecoli_panGEMs__PGPP140)
   H2O + Phosphatidylglycerophosphate (ditetradecanoyl, n-C14:0) -> Phosphatidylglycerol (ditetradecanoyl, n-C14:0) + phosphate  (cytosol)
   Genes: MJBMFKBN_04487 or MJBMFKBN_03371

319. Lipid A disaccaride synthase (__Ecoli_panGEMs__LPADSS)
   lipid X(2-) + UDP-2,3-bis(3-hydroxytetradecanoyl)glucosamine -> hydron + 2,3,2',3'-tetrakis(3-hydroxytetradecanoyl)-alpha-D-glucosaminyl-1,6-beta-D-glucosamine 1-phosphate(2-) + UDP(3-)  (cytosol)
   Genes: MJBMFKBN_04684

320. 3-hydroxyacyl-[acyl-carrier-protein] dehydratase (n-C14:0) (__Ecoli_panGEMs__3HAD140)
   (R)-3-Hydroxytetradecanoyl-[acyl-carrier protein] -> H2O + Trans-Tetradec-2-enoyl-[acyl-carrier protein]  (cytosol)
   Genes: MJBMFKBN_03826 or MJBMFKBN_04686

321. Phosphatidylglycerol synthase (n-C18:1) (__Ecoli_panGEMs__PGSA181)
   CDP-1,2-dioctadec-11-enoylglycerol + sn-glycerol 3-phosphate(2-) -> cytidine 5'-monophosphate(2-) + hydron + Phosphatidylglycerophosphate (dioctadec-11-enoyl, n-C18:1)  (cytosol)
   Genes: MJBMFKBN_02799

322. Phosphatidylglycerol phosphate phosphatase (n-C18:1) (__Ecoli_panGEMs__PGPP181)
   H2O + Phosphatidylglycerophosphate (dioctadec-11-enoyl, n-C18:1) -> Phosphatidylglycerol (dioctadec-11-enoyl, n-C18:1) + phosphate  (cytosol)
   Genes: MJBMFKBN_03371 or MJBMFKBN_04487

323. Lysophospholipase L2 (acyltransferase, 2-acyl-glycerophosphoglycerol, n-C18:1) (__Ecoli_panGEMs__LPLIPAL2ATG181)
   2-Acyl-sn-glycero-3-phosphoglycerol (n-C18:1) + Phosphatidylglycerol (dioctadec-11-enoyl, n-C18:1) -> Acyl phosphatidylglycerol (n-C18:1) + sn-glycero-3-phosphoglycerol(1-)  (cytosol)
   Genes: MJBMFKBN_00751

324. Lysophospholipase L2 (acyltransferase, 2-acyl-glycerophosphoethanolamine, n-C18:1) (__Ecoli_panGEMs__LPLIPAL2ATE181)
   2-Acyl-sn-glycero-3-phosphoethanolamine (n-C18:1) + Phosphatidylglycerol (dioctadec-11-enoyl, n-C18:1) -> Acyl phosphatidylglycerol (n-C18:1) + glycerophosphatidylethanolamine  (cytosol)
   Genes: MJBMFKBN_00751

325. Cyclopropane fatty acid synthase (Phosphatidylglycerol, n-C18:0) (__Ecoli_panGEMs__CFAS180G)
   2 (S)-S-adenosyl-L-methionine + Phosphatidylglycerol (dioctadec-11-enoyl, n-C18:1) -> 2 S-adenosyl-L-homocysteine zwitterion + Cyclopropane phosphatidylglycerol (dioctadec-11,12-cyclo-anoyl, n-C18:0 cyclo) + 2 hydron  (cytosol)
   Genes: MJBMFKBN_03107

326. Phosphatidylserine syntase (n-C18:1) (__Ecoli_panGEMs__PSSA181)
   CDP-1,2-dioctadec-11-enoylglycerol + L-serine -> cytidine 5'-monophosphate(2-) + hydron + Phosphatidylserine (dioctadec-11-enoyl, n-C18:1)  (cytosol)
   Genes: MJBMFKBN_02130

327. Ribonucleoside-diphosphate reductase (GDP) (glutaredoxin) (__Ecoli_panGEMs__RNDR2b)
   GDP(3-) + Glutaredoxin (reduced) -> dGDP(3-) + Glutaredoxin (oxidized) + H2O  (cytosol)
   Genes: (MJBMFKBN_04070 and MJBMFKBN_02027 and MJBMFKBN_02026) or (MJBMFKBN_02027 and MJBMFKBN_02026 and MJBMFKBN_03732) or (MJBMFKBN_02027 and MJBMFKBN_02026 and MJBMFKBN_03115) or (MJBMFKBN_02027 and MJBMFKBN_02026 and MJBMFKBN_00969)

328. Phosphatidylserine syntase (n-C16:1) (__Ecoli_panGEMs__PSSA161)
   CDP-1,2-dihexadec-9-enoylglycerol + L-serine -> cytidine 5'-monophosphate(2-) + hydron + Phosphatidylserine (dihexadec-9-enoyl, n-C16:1)  (cytosol)
   Genes: MJBMFKBN_02130

329. Phosphatidylglycerol synthase (n-C16:1) (__Ecoli_panGEMs__PGSA161)
   CDP-1,2-dihexadec-9-enoylglycerol + sn-glycerol 3-phosphate(2-) -> cytidine 5'-monophosphate(2-) + hydron + Phosphatidylglycerophosphate (dihexadec-9-enoyl, n-C16:1)  (cytosol)
   Genes: MJBMFKBN_02799

330. Phosphatidylglycerol phosphate phosphatase (n-C16:1) (__Ecoli_panGEMs__PGPP161)
   H2O + Phosphatidylglycerophosphate (dihexadec-9-enoyl, n-C16:1) -> Phosphatidylglycerol (dihexadec-9-enoyl, n-C16:1) + phosphate  (cytosol)
   Genes: MJBMFKBN_04487 or MJBMFKBN_03371

331. FMNH2-dependent monooxygenase (butanesulfonate) (__Ecoli_panGEMs__FDMO4)
   butane-1-sulfonate + FMNH2(2-) + dioxygen -> butanal + FMN + H2O + hydron + sulfite  (cytosol)
   Genes: MJBMFKBN_03838

332. Fe(III)hydroxamate reductase (__Ecoli_panGEMs__FE3HOXR2)
   2 Fe(III)hydroxamate + FMNH2(2-) -> 2 iron(2+) + 2 Fe(III)hydoxamate, unloaded + FMN + 2 hydron  (cytosol)

333. FMNH2-dependent monooxygenase (sulfoacetate) (__Ecoli_panGEMs__FDMO6)
   FMNH2(2-) + dioxygen + sulfonatoacetate -> FMN + glyoxylate + H2O + hydron + sulfite  (cytosol)
   Genes: MJBMFKBN_03838

334. Ferrichrome reductase (__Ecoli_panGEMs__FECRMR2)
   2 Ferrichrome + FMNH2(2-) -> 2 iron(2+) + 2 Ferrichrome minus Fe(III) + FMN + 2 hydron  (cytosol)

335. Aerobactin reductase (__Ecoli_panGEMs__ARBTNR2)
   2 Aerobactin + FMNH2(2-) -> 2 aerobactinate(3-) + 2 iron(2+) + FMN + 2 hydron  (cytosol)

336. Ferroxamine reductase (__Ecoli_panGEMs__FEOXAMR2)
   2 Generic ferrioxamine-Fe-III + FMNH2(2-) -> 2 iron(2+) + 2 Ferroxamine minus Fe(3) + FMN + 2 hydron  (cytosol)
   Genes: MJBMFKBN_00111

337. Fe-enterobactin reduction (Fe(III)-unloading) (__Ecoli_panGEMs__FEENTERR2)
   2 Fe-enterobactin + FMNH2(2-) -> 2 enterobactin + 2 iron(2+) + FMN + 2 hydron  (cytosol)

338. FMNH2-dependent monooxygenase (methanesulfonate) (__Ecoli_panGEMs__FDMO2)
   FMNH2(2-) + methanesulfonate + dioxygen -> formaldehyde + FMN + H2O + hydron + sulfite  (cytosol)
   Genes: MJBMFKBN_03838

339. Coprogen(Fe(III)) reductase (__Ecoli_panGEMs__CPGNR2)
   2 Coprogen + FMNH2(2-) -> 2 Coprogen unloaded (no Fe(III)) + 2 iron(2+) + FMN + 2 hydron  (cytosol)

340. Dihydroneopterin aldolase reversible (__Ecoli_panGEMs__DHNPA2r)
   Dihydroneopterin <-> 2-amino-6-(hydroxymethyl)-7,8-dihydropteridin-4-ol + (Z)-1,2-ethenediol  (cytosol)
   Genes: MJBMFKBN_01522

341. CDP-Diacylglycerol pyrophostatase (n-C12:0) (__Ecoli_panGEMs__CDAPPA120)
   CDP-1,2-didodecanoylglycerol + H2O -> cytidine 5'-monophosphate(2-) + 2 hydron + 1,2-didodecanoyl-sn-glycerol 3-phosphate  (cytosol)
   Genes: MJBMFKBN_00641

342. Phosphatidylserine syntase (n-C12:0) (__Ecoli_panGEMs__PSSA120)
   CDP-1,2-didodecanoylglycerol + L-serine -> cytidine 5'-monophosphate(2-) + hydron + Phosphatidylserine (didodecanoyl, n-C12:0)  (cytosol)
   Genes: MJBMFKBN_02130

343. Acyl-phosphate:glycerol-3-phosphate acyltransferase (C18:1) (__Ecoli_panGEMs__APG3PAT181)
   sn-glycerol 3-phosphate(2-) + Octadecanoyl-phosphate (n-C18:1) -> 1-octadec-11-enoyl-sn-glycerol 3-phosphate + hydron + phosphate  (cytosol)
   Genes: MJBMFKBN_01521

344. Acylphosphatase (C18:1) (__Ecoli_panGEMs__APH181)
   H2O + Octadecanoyl-phosphate (n-C18:1) -> 2 hydron + oleate + phosphate  (cytosol)
   Genes: MJBMFKBN_03812

345. 2-acyl-glycerophospho-glycerol acyltransferase (n-C18:1) (__Ecoli_panGEMs__2AGPGAT181)
   2-Acyl-sn-glycero-3-phosphoglycerol (n-C18:1) + ATP(4-) + oleate -> adenosine 5'-monophosphate(2-) + Phosphatidylglycerol (dioctadec-11-enoyl, n-C18:1) + diphosphate(3-)  (cytosol)
   Genes: MJBMFKBN_01831

346. 2-acyl-glycerophospho-ethanolamine acyltransferase (n-C18:1) (__Ecoli_panGEMs__2AGPEAT181)
   2-Acyl-sn-glycero-3-phosphoethanolamine (n-C18:1) + ATP(4-) + oleate -> adenosine 5'-monophosphate(2-) + Phosphatidylethanolamine (dioctadec-11-enoyl, n-C18:1) + diphosphate(3-)  (cytosol)
   Genes: MJBMFKBN_01831

347. L-methionine-S-oxide reductase (__Ecoli_panGEMs__METSOXR1)
   L-methionine (S)-S-oxide + Reduced thioredoxin -> H2O + L-methionine + Oxidized thioredoxin  (cytosol)
   Genes: (MJBMFKBN_02133 and MJBMFKBN_00287) or (MJBMFKBN_00798 and MJBMFKBN_00287) or (MJBMFKBN_01030 and MJBMFKBN_02133) or (MJBMFKBN_01030 and MJBMFKBN_00798)

348. L-methionine-R-sulfoxide reductase (__Ecoli_panGEMs__METSOXR2)
   L-methionine (R)-S-oxide + Reduced thioredoxin -> H2O + L-methionine + Oxidized thioredoxin  (cytosol)
   Genes: (MJBMFKBN_02133 and MJBMFKBN_02987) or (MJBMFKBN_00798 and MJBMFKBN_02987) or (MJBMFKBN_02939 and MJBMFKBN_00798) or (MJBMFKBN_02939 and MJBMFKBN_02133)

349. Ribonucleoside-diphosphate reductase (GDP) (__Ecoli_panGEMs__RNDR2)
   GDP(3-) + Reduced thioredoxin -> dGDP(3-) + H2O + Oxidized thioredoxin  (cytosol)
   Genes: (MJBMFKBN_00798 and MJBMFKBN_02454 and MJBMFKBN_02453) or (MJBMFKBN_02133 and MJBMFKBN_02454 and MJBMFKBN_02453)